biotin biosynthesis I in Bacillus subtilis subsp. subtilis str. 168
Subsystem of Bacillus subtilis subsp. subtilis str. 168_GCF_032681245.1.seed (wupeng1998/PEAR), a genome-scale metabolic model of Bacillus subtilis subsp. subtilis str. 168. It holds 10 reactions and 5 genes.
The model file names no subsystems; reactions are grouped by the subsystem or pathway that their identifiers have in BiGG, VMH, KEGG or MetaCyc, so a group may be only a fragment of its pathway.

- 2 S-Adenosyl-L-methionine + L-Cysteine + Dethiobiotin → L-Alanine + 2 L-Methionine + BIOT + 2 5'-Deoxyadenosine in the cytosol. biotin synthase (EC 2.8.1.6), encoded by WP_004398967.1.
- S-Adenosyl-L-methionine + Malonyl-acyl-carrierprotein- → S-Adenosyl-homocysteine + Malonyl-acp-methyl-ester in the cytosol. rxn41452_c0 (EC 2.1.1.197), no gene assigned.
- Malonyl-acyl-carrierprotein- + Malonyl-acp-methyl-ester ⇌ CO2 + ACP + 3-Ketoglutaryl-ACP-methyl-ester in the cytosol. 3-oxo-glutaryl-[acp] methyl ester synthase, encoded by WP_003244890.1.
- NADPH + H+ + 3-Ketoglutaryl-ACP-methyl-ester ⇌ NADP + 3-Hydroxyglutaryl-ACP-methyl-ester in the cytosol. 3-oxo-glutaryl-[acp] methyl ester reductase (EC 1.1.1.100), encoded by WP_003232035.1.
- 3-Hydroxyglutaryl-ACP-methyl-ester → H2O + Enoylglutaryl-ACP-methyl-esters in the cytosol. RXN-11477 (EC 4.2.1.59), encoded by WP_003221796.1.
- NADPH + H+ + Enoylglutaryl-ACP-methyl-esters ⇌ NADP + Glutaryl-ACP-methyl-esters in the cytosol. RXN-11478 (EC 1.3.1.10), encoded by WP_003232896.1.
- Malonyl-acyl-carrierprotein- + Glutaryl-ACP-methyl-esters → CO2 + ACP + 3-Ketopimeloyl-ACP-methyl-esters in the cytosol. RXN-11479 (EC 2.3.1.41), no gene assigned.
- NADPH + H+ + 3-Ketopimeloyl-ACP-methyl-esters ⇌ NADP + 3-hydroxypimeloyl-ACP-methyl-esters in the cytosol. 3-oxo-pimeloyl-[acp] methyl ester reductase (EC 1.1.1.100), encoded by WP_003232035.1.
- 3-hydroxypimeloyl-ACP-methyl-esters → H2O + Enoylpimeloyl-ACP-methyl-esters in the cytosol. RXN-11481 (EC 4.2.1.59), encoded by WP_003221796.1.
- NADPH + H+ + Enoylpimeloyl-ACP-methyl-esters ⇌ NADP + O-[S-(6-methoxycarbonylhexanoyl)pantetheine-4'-phosphoryl]-L-serine(1-) residue in the cytosol. RXN-11482 (EC 1.3.1.10), encoded by WP_003232896.1.

Genes: WP_003232035.1, WP_003232896.1, WP_003221796.1, WP_003244890.1, WP_004398967.1